One subsystem of AGORA2 Streptococcus sanguinis SK353, a genome-scale metabolic model of Streptococcus sanguinis SK353, version 2.01: 17 reactions and 23 genes.

1. dCMP deaminase irreversible
   dCMP + H2O + H+ → dUMP + Ammonium  (cytosol)
   Genes: HMPREF9388_RS09065 or DQM63_RS07255 [WP_002895042.1]

2. 5-Nucleotidase (dUMP), EC 3.1.3.5, 3.1.3.89
   dUMP + H2O → Deoxyuridine + phosphate  (cytosol)
   Genes: HMPREF9388_RS07900
   Rhea 29358; KEGG R02102; MetaNetX MNXR102028

3. dCTP aminohydrolase (dUMP-forming)
   dCTP + 2 H2O → dUMP + Ammonium + Diphosphate  (cytosol)
   Genes: WP_002897690.1 or HMPREF9388_RS07005
   MetaNetX MNXR93919

4. NAD dependent dihydoorotic acid dehydrogenase
   (S)-dihydroorotate + NAD+ → H+ + NADH + Orotate  (cytosol)
   Genes: 888815.3.621_10.peg or 888815.3.622_11.peg

5. Dihydropyrimidinase (5, 6-Dihydrouracil), EC 3.5.2.2
   5,6-dihydrouracil + H2O → N-carbamoyl-beta-alaninate + H+  (cytosol)
   Genes: HMPREF9388_RS08985 or HMPREF9388_RS05635 or HMPREF9388_RS08450 or HMPREF9388_RS08460 or HMPREF9388_RS08445
   Rhea 16124; KEGG R02269; MetaNetX MNXR97432

6. DUTP Diphosphatase, EC 3.6.1.-, 3.6.1.23, 3.6.1.9
   dUTP + H2O → dUMP + H+ + Diphosphate  (cytosol)
   Genes: (DQM63_RS01035 [WP_002899178.1] or HMPREF9388_RS01170) or (HMPREF9388_RS02145 or WP_002898872.1)
   Rhea 10251; KEGG R02100; MetaNetX MNXR97822

7. 5-Nucleotidase (UMP), EC 3.1.3.5
   H2O + UMP → phosphate + Uridine  (cytosol)
   Genes: HMPREF9388_RS07900
   Rhea 29362; KEGG R00963; MetaNetX MNXR102032

8. Pyrimidine-Nucleoside Phosphorylase (Uracil), EC 2.4.2.2, 2.4.2.3
   phosphate + Uridine ⇌ alpha-D-Ribose 1-phosphate + uracil  (cytosol)
   Genes: (HMPREF9388_RS06995 or WP_002897692.1) or (HMPREF9388_RS05075 or HMPREF9388_RS01705)
   Rhea 24391; KEGG R01876; MetaNetX MNXR103377

9. pyrimidine nucleoside phosphorylase cytosine, EC 2.4.2.2
   cytosine + alpha-D-Ribose 1-phosphate ⇌ Cytidine + phosphate  (cytosol)
   Genes: HMPREF9388_RS06995 or WP_002897692.1
   MetaNetX MNXR4547

10. Cytidine Deaminase, EC 3.5.4.5
   Cytidine + H2O + H+ → Ammonium + Uridine  (cytosol)
   Genes: (HMPREF9388_RS07005 or WP_002897690.1) or HMPREF9388_RS05405
   Rhea 16072; KEGG R01878; MetaNetX MNXR97039

11. 5-Nucleotidase (dCMP), EC 3.1.3.5, 3.1.3.89
   dCMP + H2O → Deoxycytidine + phosphate  (cytosol)
   Genes: HMPREF9388_RS07900
   Rhea 29366; KEGG R01664; MetaNetX MNXR102033

12. Deoxycytidine Deaminase, EC 3.5.4.5
   Deoxycytidine + H2O + H+ → Deoxyuridine + Ammonium  (cytosol)
   Genes: (HMPREF9388_RS07005 or WP_002897690.1) or HMPREF9388_RS05405
   Rhea 13436; KEGG R02485; MetaNetX MNXR97207

13. 5-Nucleotidase (CMP), EC 3.1.3.5, 3.1.3.91
   CMP + H2O → Cytidine + phosphate  (cytosol)
   Genes: HMPREF9388_RS07900
   Rhea 29370; KEGG R00511; MetaNetX MNXR102034

14. 5-Nucleotidase (dTMP), EC 3.1.3.35, 3.1.3.5, 3.1.3.89
   dTMP + H2O → phosphate + Thymidine  (cytosol)
   Genes: HMPREF9388_RS07900
   Rhea 11083; KEGG R01569; MetaNetX MNXR102035

15. 5, 6-Dihydrouracil:NAD+ Oxidoreductase, EC 1.3.1.1
   5,6-dihydrouracil + NAD+ → H+ + NADH + uracil  (cytosol)
   Genes: HMPREF9388_RS08940 or WP_002897284.1
   MetaNetX MNXR5810

16. 5, 6-Dihydrothymine:NAD+ Oxidoreductase, EC 1.3.1.1
   H+ + NADH + Thymine → 5,6-dihydrothymine + NAD+  (cytosol)
   Genes: WP_002897284.1 or HMPREF9388_RS08940
   KEGG R01414; MetaNetX MNXR105323

17. Dihydropyrimidinase (Dihydrothymine), EC 3.5.2.2
   5,6-dihydrothymine + H2O → 3-Ureidoisobutyrate + H+  (cytosol)
   Genes: HMPREF9388_RS08445 or HMPREF9388_RS08460 or HMPREF9388_RS08985 or HMPREF9388_RS05635 or HMPREF9388_RS08450
   MetaNetX MNXR97433

Subsystem: Pyrimidine catabolism